Citric acid cycle in Enterococcus faecium UAA1007
Subsystem of AGORA2 Enterococcus faecium UAA1007, a genome-scale metabolic model of Enterococcus faecium UAA1007, version 2.01. It holds 7 reactions and 6 genes.

1. Malate Dehydrogenase (MDH), EC 1.1.1.299, 1.1.1.37
   L-malate + Nicotinamide adenine dinucleotide <-> proton + Nicotinamide adenine dinucleotide - reduced + Oxaloacetate  (cytosol)
   Genes: 1158545.3.1061_38.peg or 1158545.3.693_38.peg
   Rhea 21435; KEGG R00342; MetaNetX MNXR101439

2. phosphoenolpyruvate carboxykinase (PPCKr), EC 4.1.1.49
   ATP + Oxaloacetate <-> ADP + Carbon dioxide + Phosphoenolpyruvate  (cytosol)
   Genes: U9M_RS17335
   MetaNetX MNXR4383

3. malic enzyme (NAD) (ME1), EC 1.1.1.38
   L-malate + Nicotinamide adenine dinucleotide -> Carbon dioxide + Nicotinamide adenine dinucleotide - reduced + Pyruvate  (cytosol)
   Genes: U9M_RS13855
   MetaNetX MNXR3470

4. fumarate reductase (FRD2), EC 1.3.99.1
   Fumarate + Menaquinol 8 -> Menaquinone 8 + Succinate  (cytosol)
   Genes: 1158545.3.2304_22.peg
   MetaNetX MNXR26704

5. succinate dehydrogenase (SUCD1), EC 1.3.5.2
   Flavin adenine dinucleotide oxidized + Succinate <-> Flavin adenine dinucleotide reduced + Fumarate  (cytosol)
   Genes: U9M_RS16405
   MetaNetX MNXR82874

6. fumarate reductase (FRD3), EC 1.3.99.1
   2-Demethylmenaquinol 8 + Fumarate -> 2-Demethylmenaquinone 8 + Succinate  (cytosol)
   Genes: 1158545.3.2304_22.peg
   MetaNetX MNXR69006

7. fumarate reductase (FRD7), EC 1.3.99.1
   Fumarate + Ubiquinol-8 -> Ubiquinone-8 + Succinate  (cytosol)